One subsystem of EMBL GEMs Roseburia intestinalis L1 82, a genome-scale metabolic model of Roseburia intestinalis L1 82: 9 reactions.
The model file names no subsystems; reactions are grouped by the subsystem or pathway that their identifiers have in BiGG, VMH, KEGG or MetaCyc, so a group may be only a fragment of its pathway.

1. FASm220
   3 H+ + (S)-Methylmalonyl-CoA + 2 NADPH + Arachidic acid -> CO2 + CoA + H2O + 2 NADP+ + Methyl behenic acid  (cytosol)

2. FASm240
   3 H+ + (S)-Methylmalonyl-CoA + 2 NADPH + Methyl behenic acid -> CO2 + CoA + H2O + 2 NADP+ + Dimethyl lignoceric acid  (cytosol)

3. FASm260
   3 H+ + (S)-Methylmalonyl-CoA + 2 NADPH + Dimethyl lignoceric acid -> CO2 + CoA + H2O + 2 NADP+ + Tri-methyl hexacosanoate  (cytosol)

4. FASm280
   3 H+ + (S)-Methylmalonyl-CoA + 2 NADPH + Tri-methyl hexacosanoate -> CO2 + CoA + H2O + 2 NADP+ + Tetra-methyl octacosanoate  (cytosol)

5. PDIMAS
   2 H+ + 2 Tetra-methyl octacosanoate + Phthiocerol A -> 2 H2O + Phthiocerol dimycocerosate A (Mtb)  (cytosol)

6. PREPTHS
   14 H+ + 2 Malonyl-CoA + 2 (S)-Methylmalonyl-CoA + 10 NADPH + Eicosanoyl-ACP (n-C20:0) -> 2 CO2 + 4 CoA + 5 H2O + 10 NADP+ + Phthiocerol precursor bound ACP  (cytosol)

7. PREPHACPH
   H2O + Phthiocerol precursor bound ACP -> Acyl carrier protein + H+ + Phthiocerol precursor  (cytosol)

8. PHTHDLS
   H+ + Phthiocerol precursor -> CO2 + Phthiodolone  (cytosol)

9. PHTHS
   S-Adenosyl-L-methionine + NADPH + Phthiodolone -> S-Adenosyl-L-homocysteine + NADP+ + Phthiocerol A  (cytosol)

Subsystem: Membrane Metabolism